One subsystem of Generated by homology with MetaCyc database (JunGeng/Microbiota-D3), a genome-scale metabolic model of an organism or community that the file does not name: 3 reactions and 4 genes.

reaction | equation | compartment | EC | gene rule | PMID
glucose-6-phosphate dehydrogenase;glucose-6-phosphate 1-dehydrogenase;NADP+-dependent glucose-6-phosphate dehydrogenase | D-glucose-6-phosphate + NADP+ => 6-phospho D-glucono-1,5-lactone + NADPH + H+ | system | 1.1.1.49 | WP_002577343.1 | -
6-phosphogluconolactonase | 6-phospho D-glucono-1,5-lactone + H2O => D-gluconate 6-phosphate + H+ | system | 3.1.1.31 | WP_002573688.1 or WP_002577738.1 | -
phosphohexose isomerase;phosphoglucose isomerase;glucose-6-phosphate isomerase;Glucose-6-phosphate isomerase;glucose 6-phosphate isomerase | D-glucose-6-phosphate <=> beta-D-fructofuranose 6-phosphate | system | 5.3.1.9 | WP_002566351.1 | -

Genes: WP_002577343.1, WP_002573688.1, WP_002577738.1, WP_002566351.1

Subsystem: formaldehyde oxidation I